# Cardiolipin Biosynthesis CL(14:0/i-15:0/16:0/a-17:0) (SMP0203312)

Organism: Homo sapiens
Category: Metabolic

## Summary
Cardiolipin (CL) is an important component of the inner mitochondrial membrane where it constitutes about 20% of the total lipid composition. It is essential for the optimal function of numerous enzymes that are involved in mitochondrial energy metabolism (Wikipedia). Cardiolipin biosynthesis occurs mainly in the mitochondria, but there also exists an alternative synthesis route for CDP-diacylglycerol that takes place in the endoplasmic reticulum. This second route may supplement this pathway. All membrane-localized enzymes are coloured dark green in the image. First, dihydroxyacetone phosphate (or glycerone phosphate) from glycolysis is used by the cytosolic enzyme glycerol-3-phosphate dehydrogenase [NAD(+)] to synthesize sn-glycerol 3-phosphate. Second, the mitochondrial outer membrane enzyme glycerol-3-phosphate acyltransferase esterifies an acyl-group to the sn-1 position of sn-glycerol 3-phosphate to form 1-acyl-sn-glycerol 3-phosphate (lysophosphatidic acid or LPA). Third, the enzyme 1-acyl-sn-glycerol-3-phosphate acyltransferase converts LPA into phosphatidic acid (PA or 1,2-diacyl-sn-glycerol 3-phosphate) by esterifying an acyl-group to the sn-2 position of the glycerol backbone. PA is then transferred to the inner mitochondrial membrane to continue cardiolipin synthesis. Fourth, magnesium-dependent phosphatidate cytidylyltransferase catalyzes the conversion of PA into CDP-diacylglycerol. Fifth, CDP-diacylglycerol--glycerol-3-phosphate 3-phosphatidyltransferase synthesizes phosphatidylglycerophosphate (PGP). Sixth, phosphatidylglycerophosphatase and protein-tyrosine phosphatase dephosphorylates PGP to form phosphatidylglycerol (PG). Last, cardiolipin synthase catalyzes the synthesis of cardiolipin by transferring a phosphatidyl group from a second CDP-diacylglycerol to PG. It requires a divalent metal cation cofactor.

## References
PMID 16678169, PMID 21173190, PMID 22409430, PMID 16460752, PMID 24549054, PMID 7772607, PMID 14702039, PMID 17974005